BiGGr 562_13554: Methylglyoxal Metabolism
Organism: Escherichia coli (genome 562.13554)
9 reactions and 12 genes.
The model file names no subsystems; reactions are grouped by the subsystem or pathway that their identifiers have in BiGG, VMH, KEGG or MetaCyc, so a group may be only a fragment of its pathway.

- glycerone phosphate(2-) -> methylglyoxal + phosphate in the cytosol. methylglyoxal synthase (EC 4.2.3.3), encoded by POGFGMIM_01092. Rhea 17937.
- glutathionate(1-) + methylglyoxal -> (R)-S-lactoylglutathionate(1-) in the cytosol. lactoylglutathione lyase (EC 4.4.1.5), encoded by POGFGMIM_02110. Rhea 19069.
- H2O + (R)-S-lactoylglutathionate(1-) -> glutathionate(1-) + hydron + (R)-lactate in the cytosol. hydroxyacylglutathione hydrolase (EC 3.1.2.6), encoded by POGFGMIM_00210. Rhea 25245.
- hydron + methylglyoxal + NADPH(4-) -> hydroxyacetone + NADP(3-) in the cytosol. aldose reductase (methylglyoxal) (EC 1.1.1, 1.1.1.-), encoded by POGFGMIM_03777 or POGFGMIM_00205 or POGFGMIM_02245 or POGFGMIM_03768 or (POGFGMIM_00325 and POGFGMIM_00328). Rhea 27986.
- hydron + methylglyoxal + NADPH(4-) -> (S)-lactaldehyde + NADP(3-) in the cytosol. L-Lactaldehyde:NADP+ 1-oxidoreductase (EC 1.1.1.283, 1.2.1.49), no gene assigned. Rhea 21748.
- hydron + methylglyoxal + NADH(2-) -> (R)-lactaldehyde + NAD(1-) in the cytosol. D-Lactaldehyde:NAD+ 1-oxidoreductase (EC 1.1.1.78, 1.1.1.79), encoded by POGFGMIM_04794. Rhea 24528.
- hydron + methylglyoxal + NADH(2-) -> hydroxyacetone + NAD(1-) in the cytosol. aldose reductase (methylglyoxal) (nadh), encoded by POGFGMIM_02235. Rhea 35615.
- H2O + methylglyoxal -> hydron + (R)-lactate in the cytosol. glyoxalase III (EC 4.2.1.130), encoded by POGFGMIM_02454. Rhea 27754.
- ammonioacetone + H2O + dioxygen -> hydrogen peroxide + methylglyoxal + ammonium in the cytosol. Aminoacetone:oxygen oxidoreductase(deaminating)(flavin-containing) (EC 1.4.3.21, 1.4.3.4, 1.4.3.6), no gene assigned. Rhea 28186.